One subsystem of AGORA2 Escherichia coli 94 0618, a genome-scale metabolic model of Escherichia coli 94 0618, version 2.01: 4 reactions and 9 genes.

1. Retinol Dehydrogenase (All-Trans), EC 1.1.1.1, 1.1.1.105
   NAD+ + All-trans-Retinol <=> H+ + NADH + All-trans-Retinal  (cytosol)
   Genes: BD84_RS22500 or BD84_RS00660 or BD84_RS15255 or BD84_RS04190 or BD84_RS16545

2. Retinol Isomerase (11-Cis), EC 5.2.1.7
   All-trans-Retinol <=> 11-cis-retinol  (cytosol)
   Genes: WP_001216325.1

3. Long-Chain-Alcohol O-Fatty-Acyltransferase, EC 2.3.1.75, 2.3.1.76, 2.3.1.135
   Palmitoyl-CoA (n-C16:0CoA) + 11-cis-retinol <=> 11-Cis-Retinyl-Palmitate + CoA  (cytosol)
   Genes: BD84_RS10600 or WP_000582946.1 or WP_000086716.1

4. Acyl-CoA:retinol O-acyltransferase
   Acyl coenzyme A + All-trans-Retinol <=> Retinyl Ester + CoA + H+  (cytosol)
   Genes: WP_000086716.1 or BD84_RS10600 or WP_000582946.1

Genes: BD84_RS10600, WP_000582946.1, WP_000086716.1, BD84_RS22500, BD84_RS00660, BD84_RS15255, BD84_RS04190, BD84_RS16545, WP_001216325.1

Subsystem: Vitamin A metabolism